One subsystem of AGORA2 Klebsiella pneumoniae subsp pneumoniae KPNIH2, a genome-scale metabolic model of Klebsiella pneumoniae subsp pneumoniae KPNIH2, version 2.01: 68 reactions and 59 genes.
Reactions are grouped by the subsystem they have in other AGORA2 strains.

1. Atrazine: acetone transferase
   2 Atrazine + O2 <-> 2 Acetone + 2 Deisopropylatrazine  (cytoplasm)
   Genes: WP_004151219.1

2. Deethylatrazine monooxygenase
   2 Deethylatrazine + O2 <-> 2 Acetone + 2 Deisopropyldeethylatrazine  (cytoplasm)
   Genes: WP_004151219.1

3. Deisopropylatrazine monooxygenase
   2 Deisopropylatrazine + O2 <-> 2 Acetaldehyde + 2 Deisopropyldeethylatrazine  (cytoplasm)
   Genes: WP_004151219.1

4. Atrazine: Deethylatrazine methyltransferase
   2 Atrazine + O2 <-> 2 Acetaldehyde + 2 Deethylatrazine  (cytoplasm)
   Genes: WP_004151219.1

5. fluoroacetaldehyde:L-threonine aldehydetransferase
   Fluoroacetaldehyde + L-threonine <-> 4-Fluoro-L-threonine + Acetaldehyde  (cytoplasm)
   Genes: WP_004149616.1

6. alcophosphamide:NAD+ oxidoreductase
   Aldophosphamide + H+ + NADH <-> Alcophosphamide + NAD+  (cytoplasm)
   Genes: WP_004151585.1 or KPNIH2_RS16720 or WP_002901714.1 or WP_002886990.1 or KPNIH2_RS19045 or WP_002901258.1 or KPNIH2_RS15120 or WP_004151164.1 or KPNIH2_RS13460 or KPNIH2_RS04980 or WP_004151427.1 or KPNIH2_RS17380 or KPNIH2_RS0129045 or WP_002904422.1

7. 2-carboxybenzaldehyde dehydrogenase
   H2O + NAD+ + o-Formylbenzoic acid <-> 2 H+ + NADH + Phthalate  (cytoplasm)
   Genes: KPNIH2_RS19395 or WP_002905425.1 or WP_002913227.1 or WP_002920570.1 or KPNIH2_RS09065

8. 2-Hydroxy-6-oxo-6-(2-carboxyphenyl)-hexa-2,4-dienoate hydrolase
   2-Hydroxy-6-oxo-6-(2-carboxyphenyl)-hexa-2,4-dienoate + H2O <-> H+ + 2-Oxopent-4-enoate + Phthalate  (cytoplasm)
   Genes: KPNIH2_RS01730

9. 2-Hydroxy-6-oxo-(2-aminophenyl)-hexa-2,4-dienoate benzoylhydrolase
   2-Hydroxy-6-oxo-(2-aminophenyl)-hexa-2,4-dienoate + H2O <-> anthranilate + H+ + 2-Oxopent-4-enoate  (cytoplasm)
   Genes: KPNIH2_RS01730

10. 2-Hydroxy-6-oxo-octa-2,4-dienoate acylhydrolase
   2-Hydroxy-6-oxo-octa-2,4-dienoate + H2O <-> H+ + 2-Oxopent-4-enoate + Propionate  (cytoplasm)
   Genes: KPNIH2_RS01730

11. Cyclohexylamine:oxygen oxidoreductase (deaminating)
   Cyclohexylamine + H2O + O2 -> Cyclohexanone + Hydrogen peroxide + Ammonium  (cytoplasm)
   Genes: WP_002914076.1 or KPNIH2_RS07470 or WP_004152217.1

12. (1-Hydroxycyclohexan-1-yl)acetyl-CoA cyclohexanone-lyase
   (1-Hydroxycyclohexan-1-yl)acetyl-CoA <-> Acetyl-CoA + Cyclohexanone + H+  (cytoplasm)
   Genes: KPNIH2_RS17140 or WP_004151836.1

13. Cyclohexane Reductase (NADH)
   Cyclohexane + H+ + NADH + O2 -> Cyclohexanol + H2O + NAD+  (cytoplasm)
   Genes: WP_004151219.1

14. Chlorobenzene Reductase
   H+ + Monochlorobenzene + NADH + O2 -> 3-Chloro-cis-1,2-dihydroxycyclohexa-3,5-diene + NAD+  (cytoplasm)
   Genes: KPNIH2_RS21670

15. cis-3-Chloro-2-propene-1-ol:NAD+ oxidoreductase
   cis-3-Chloro-2-propene-1-ol + NAD+ <-> cis-3-Chloroallyl aldehyde + H+ + NADH  (cytoplasm)
   Genes: KPNIH2_RS13460 or WP_004151164.1 or WP_004151427.1 or KPNIH2_RS17380 or KPNIH2_RS04980 or KPNIH2_RS0129045 or WP_002904422.1 or WP_004151585.1 or KPNIH2_RS16720 or WP_002886990.1 or WP_002901714.1 or KPNIH2_RS19045 or KPNIH2_RS15120 or WP_002901258.1

16. Cephalosporin-C acetylhdrolase
   Cephalosporin C + H2O <-> Acetate + Deacetylcephalosporin C + H+  (cytoplasm)
   Genes: WP_002883417.1

17. 9H-carbazole,NADH:oxygen oxidoreductase (2,3-hydroxylating)
   Carbazole + H+ + NADH + O2 -> 2-Aminobiphenyl-2,3-diol + NAD+  (cytoplasm)
   Genes: KPNIH2_RS21670

18. Dibenzo-p-dioxin Reductase
   Dibenzo-p-dioxin + NADH + O2 -> NAD+ + 2,2,3-Trihydroxydiphenylether  (cytoplasm)
   Genes: KPNIH2_RS21670

19. Malonyl-CoA:3,4-dichloroaniline N-malonyltransferase
   3,4-Dichloroaniline + Malonyl-CoA <-> N-(3,4-Dichlorophenyl)-malonamate + CoA  (cytoplasm)
   Genes: WP_002906551.1 or KPNIH2_RS13305

20. 1,4-Dichlorobenzene Reductase
   1,4-Dichlorobenzene + H+ + NADH + O2 -> 3,6-Dichloro-cis-1,2-dihydroxycyclohexa-3,5-diene + NAD+  (cytoplasm)
   Genes: KPNIH2_RS21670

21. Dichloromethane chloride-lyase (chloride-hydrolysing)
   Dichloromethane + H2O <-> 2 Hydrochloric Acid + formaldehyde  (cytoplasm)
   Genes: KPNIH2_RS05805 or WP_002883383.1 or KPNIH2_RS24370

22. formaldehyde:NAD+ oxidoreductase (mycothiol-formylating)
   formaldehyde + Mycothiol + NAD+ <-> H+ + NADH + S-Formylmycothiol  (cytoplasm)
   Genes: KPNIH2_RS19395 or WP_002905425.1 or WP_002913227.1 or WP_002920570.1 or KPNIH2_RS09065

23. 5,6-dihydro-5-fluorouracil amidohydrolase
   5,6-Dihydro-5-fluorouracil + H2O <-> alpha-Fluoro-beta-ureidopropionic acid + H+  (cytoplasm)
   Genes: KPNIH2_RS03695 or KPNIH2_RS27250 or KPNIH2_RS00255 or KPNIH2_RS14965

24. Dibenzofuran Reductase
   Dibenzofuran + H+ + NADH + O2 -> NAD+ + 2,2,3-Trihydroxybiphenyl  (cytoplasm)
   Genes: KPNIH2_RS21670

25. 5-deoxy-5-fluorocytidine aminohydrolase
   5-Deoxy-5-fluorocytidine + H2O + H+ <-> 5-Deoxy-5-fluorouridine + Ammonium  (cytoplasm)
   Genes: KPNIH2_RS22875

26. 2,5-Dioxopiperazine amidohydrolase
   2,5-Dioxopiperazine + H2O <-> Glycylglycine  (cytoplasm)
   Genes: WP_002904788.1

27. Ethylbenzene Reductase
   Ethylbenzene + H+ + NADH + O2 -> cis-1,2-Dihydro-3-ethylcatechol + NAD+  (cytoplasm)
   Genes: KPNIH2_RS21670

28. Fluorobenzene Reductase: NADPH
   Fluorobenzene + H+ + NADH + O2 -> 1-Fluorocyclohexadiene-cis,cis-1,2-diol + NAD+  (cytoplasm)
   Genes: KPNIH2_RS21670

29. Fluorobenzene Reductase: NADH
   Fluorobenzene + H+ + NADH + O2 -> 4-Fluorocyclohexadiene-cis,cis-1,2-diol + NAD+  (cytoplasm)
   Genes: KPNIH2_RS21670

30. 4-formylbenzenesulfonate:NAD+ oxidoreductase
   4-Sulfobenzaldehyde + H2O + NAD+ <-> 4-Sulfobenzoate + 2 H+ + NADH  (cytoplasm)
   Genes: WP_004151217.1

31. ATP:5-fluorodeoxyuridine 5-phosphotransferase
   5-Fluorodeoxyuridine + ATP <-> 5-Fluorodeoxyuridine monophosphate + ADP  (cytoplasm)
   Genes: WP_002915158.1

32. fluorene,NADH:oxygen oxidoreductase
   Diphenylenemethane + H+ + NADH + O2 -> Diphenylene carbinol + H2O + NAD+  (cytoplasm)
   Genes: KPNIH2_RS21670

33. ATP:5-fluorouridine 5-phosphotransferase
   5-Fluorouridine + ATP <-> 5-Fluorouridine monophosphate + ADP  (cytoplasm)
   Genes: KPNIH2_RS13615 or WP_004151082.1

34. 5-fluorouridine monophosphate:diphosphate phospho-alpha-D-ribosyl-transferase
   5-Fluorouracil + H+ + 5-Phospho-alpha-D-ribose 1-diphosphate <-> 5-Fluorouridine monophosphate + Diphosphate  (cytoplasm)
   Genes: KPNIH2_RS26850 or WP_002913213.1

35. ATP:guanidinoethyyl-methyl-phosphate phosphotransferase
   ATP + Guanidinoethyl methyl phosphate <-> ADP + H+ + N-Phosphoguanidinoethyl methyl phosphate  (cytoplasm)
   Genes: KPNIH2_RS26225

36. 4-Hydroxybenzoylformate carboxy-lyase
   4-Hydroxybenzoylformate + H+ <-> 4-Hydroxybenzaldehyde (iJN746) + CO2  (cytoplasm)
   Genes: KPNIH2_RS21680 or KPNIH2_RS08640

37. Trichloroethanol:NAD+ Oxidoreductase, EC 1.1.1.1
   Chloral Hydrate + H+ + NADH -> Trichloroethanol + H2O + NAD+  (cytoplasm)
   Genes: KPNIH2_RS0129045 or WP_002904422.1 or WP_004151164.1 or KPNIH2_RS13460 or WP_004151427.1 or KPNIH2_RS17380 or KPNIH2_RS04980 or KPNIH2_RS19045 or WP_002901258.1 or KPNIH2_RS15120 or WP_004151585.1 or KPNIH2_RS16720 or WP_002901714.1 or WP_002886990.1
   KEGG R07105

38. 4-Hydroxymethylsalicylaldehyde: NAD+ Oxidoreductase
   2-Hydroxy-4-hydroxymethyl-benzaldehyde + H2O + NAD+ <-> 4-Hydroxymethylsalicylate + 2 H+ + NADH  (cytoplasm)
   Genes: KPNIH2_RS19395 or WP_002905425.1 or WP_002913227.1 or WP_002920570.1 or KPNIH2_RS09065

39. 1-Hydroxy-2-naphthaldehyde: NAD+ Oxidoreductase
   1-Hydroxy-2-naphthaldehyde + H2O + NAD+ <-> 1-Hydroxy-2-naphthoate + 2 H+ + NADH  (cytoplasm)
   Genes: KPNIH2_RS19395 or WP_002920570.1 or WP_002913227.1 or KPNIH2_RS09065 or WP_002905425.1

40. 2-hydroxy-6-oxocyclohexane-1-carbonyl-CoA hydrolase (decyclizing)
   6-Oxo-2-hydroxycyclohexane-1-carboxyl-CoA + H2O <-> 3-Hydroxypimelyl-CoA + H+  (cytoplasm)
   Genes: WP_004151123.1 or KPNIH2_RS27400

41. 6-oxocyclohex-1-ene-1-carbonyl-CoA hydrolase (decyclizing)
   6-Ketoxycyclohex-1-ene-1-carboxyl-CoA + 2 H2O <-> 3-Hydroxypimelyl-CoA + H+  (cytoplasm)
   Genes: KPNIH2_RS01730

42. 4-hydroxy-5-phenyltetrahydro-1,3-oxazin-2-one:NAD+ oxidoreductase
   4-Hydroxy-5-phenyltetrahydro-1,3-oxazin-2-one + NAD+ <-> 5-Phenyl-1,3-oxazinane-2,4-dione + H+ + NADH  (cytoplasm)
   Genes: KPNIH2_RS19045 or KPNIH2_RS15120 or WP_002901258.1 or KPNIH2_RS16720 or WP_004151585.1 or WP_002901714.1 or WP_002886990.1 or KPNIH2_RS0129045 or WP_002904422.1 or KPNIH2_RS13460 or WP_004151164.1 or WP_004151427.1 or KPNIH2_RS04980 or KPNIH2_RS17380

43. 3-Isopropylbut-3-enoyl-CoA thioesterase
   3-Isopropylbut-3-enoyl-CoA + H2O <-> 3-Isopropylbut-3-enoic acid + CoA + 2 H+  (cytoplasm)
   Genes: KPNIH2_RS27400 or WP_004151123.1

44. 4-isopropylbenzoate:oxygen 2,3-oxidoreductase
   H+ + NADH + O2 + p-Cumate -> cis-2,3-Dihydroxy-2,3-dihydro-p-cumate + NAD+  (cytoplasm)
   Genes: KPNIH2_RS21670

45. 4-Isopropenyl-2-oxy-cyclohexanecarboxyl-CoA Hydrolase
   4-Isopropenyl-2-ketocyclohexane-1-carboxyl-CoA + H2O <-> 3-Isopropenylpimelyl-CoA + H+  (cytoplasm)
   Genes: KPNIH2_RS01730

46. 2-Ketocyclohexane-1-carboxyl-CoA Hydrolase
   2-Oxocyclohexane-1-carbonyl-CoA + H2O <-> 2 H+ + Pimeloyl-CoA  (cytoplasm)
   Genes: KPNIH2_RS27400 or WP_004151123.1

47. ATP:5-methyldeoxycytidine-5-phosphate phosphotransferase
   ATP + Deoxy-5-methylcytidylate <-> 5-Methyldeoxycytidine diphosphate + ADP  (cytoplasm)
   Genes: WP_002889306.1

48. 3-Methylsalicylaldehyde: NAD+ Oxidoreductase
   H2O + 2-Hydroxy-3-methylbenzaldehyde + NAD+ <-> 3-Methylsalicylate + 2 H+ + NADH  (cytoplasm)
   Genes: WP_002913227.1 or WP_002920570.1 or KPNIH2_RS09065 or WP_002905425.1 or KPNIH2_RS19395

49. narbomycin,reduced ferredoxin:oxygen oxidoreductase (pikromycin-forming)
   H+ + NADPH + Narbomycin + O2 -> H2O + NADP+ + Pikromycin  (cytoplasm)
   Genes: WP_004151384.1

50. 1-Naphthaldehyde: NAD+ Oxidoreductase
   1-Naphthaldehyde + H2O + NAD+ <-> alpha-Naphthoic acid + 2 H+ + NADH  (cytoplasm)
   Genes: KPNIH2_RS19395 or WP_002905425.1 or KPNIH2_RS09065 or WP_002920570.1 or WP_002913227.1

51. 1-Naphthoate Reductase
   alpha-Naphthoic acid + H+ + NADH + O2 -> cis-1,2-Dihydroxy-1,2-dihydro-8-carboxynaphthalene + NAD+  (cytoplasm)
   Genes: KPNIH2_RS21670

52. 2-Naphthaldehyde: NAD+ Oxidoreductase
   2-Naphthaldehyde + H2O + NAD+ <-> beta-Naphthoic acid + 2 H+ + NADH  (cytoplasm)
   Genes: KPNIH2_RS19395 or WP_002905425.1 or KPNIH2_RS09065 or WP_002920570.1 or WP_002913227.1

53. 6-Oxo-2-hydroxy-7-(4-chlorophenyl)-3,8,8-trichloroocta-2E,4E,7E-trienoate hydrolase
   6-Oxo-2-hydroxy-7-(4-chlorophenyl)-3,8,8-trichloroocta-2E,4E,7E- trienoate + H2O <-> 2-(4-Chlorophenyl)-3,3-dichloropropenoate + H+ + 2-Hydroxy-3-chloropenta-2,4-dienoate  (cytoplasm)
   Genes: KPNIH2_RS01730

54. o-Toluate Reductase
   2-Methylbenzoic acid + H+ + NADH + O2 -> 1,2-Dihydroxy-6-methylcyclohexa-3,5-dienecarboxylate + NAD+  (cytoplasm)
   Genes: KPNIH2_RS21670

55. Penicillin hydrolase
   H2O + Penicillin <-> H+ + Penicilloic acid  (cytoplasm)
   Genes: KPNIH2_RS27250 or KPNIH2_RS03695 or KPNIH2_RS14965 or KPNIH2_RS00255

56. Penicillin G Hydrolase
   H2O + Penicillin G -> Benzylpenicilloic acid + H+  (cytoplasm)
   Genes: KPNIH2_RS00255 or KPNIH2_RS14965 or KPNIH2_RS27250 or KPNIH2_RS03695

57. Paraoxon Hydrolase
   H2O + Paraoxon <-> 4-nitrophenolate + Diethylphosphoric acid + H+  (cytoplasm)
   Genes: WP_002923203.1 or KPNIH2_RS17575

58. Parathion Hydrolase
   H2O + Parathion <-> 4-nitrophenolate + Diethylthiophosphoric acid + H+  (cytoplasm)
   Genes: KPNIH2_RS17575 or WP_002923203.1

59. 2-phenyl-1,3-propanediol monocarbamate:NAD+ oxidoreductase
   2-Phenyl-1,3-propanediol monocarbamate + NAD+ <-> 3-Carbamoyl-2-phenylpropionaldehyde + H+ + NADH  (cytoplasm)
   Genes: KPNIH2_RS16720 or WP_004151585.1 or WP_002901714.1 or WP_002886990.1 or KPNIH2_RS19045 or KPNIH2_RS15120 or WP_002901258.1 or KPNIH2_RS13460 or WP_004151164.1 or WP_004151427.1 or KPNIH2_RS04980 or KPNIH2_RS17380 or KPNIH2_RS0129045 or WP_002904422.1

60. Styrene-oxide isomerase
   Styrene oxide <-> phenylacetaldehyde  (cytoplasm)
   Genes: WP_002915711.1

61. Styrene Reductase
   H+ + NADH + O2 + Styrene -> NAD+ + Styrene cis-glycol  (cytoplasm)
   Genes: KPNIH2_RS21670

62. 1,2,4-Trichlorobenzene Reductase
   H+ + NADH + O2 + Trichlorobenzene A -> NAD+ + 3,4,6-Trichloro-cis-1,2-dihydroxycyclohexa-3,5-diene  (cytoplasm)
   Genes: KPNIH2_RS21670

63. trans-3-Chloro-2-propene-1-ol:NAD+ oxidoreductase
   NAD+ + trans-3-Chloro-2-propene-1-ol <-> H+ + NADH + trans-3-Chloroallyl aldehyde  (cytoplasm)
   Genes: WP_002904422.1 or KPNIH2_RS0129045 or WP_004151427.1 or KPNIH2_RS17380 or KPNIH2_RS04980 or WP_004151164.1 or KPNIH2_RS13460 or WP_002901258.1 or KPNIH2_RS15120 or KPNIH2_RS19045 or WP_002901714.1 or WP_002886990.1 or WP_004151585.1 or KPNIH2_RS16720

64. toluene, ferredoxin:oxygen oxidoreductase
   Hydroxymethylbenzene|Phenylcarbinol|Phenylmethanol|Benzenemethanol|alpha-Hydroxytoluene|Benzyl alcohol + Oxidized ferredoxin + H2O <-> Reduced ferredoxin + O2 + Toluene  (cytoplasm)
   Genes: WP_004151219.1

65. 6-thioinosine 5-monophosphate:NAD+ oxidoreductase
   6-Thioinosine 5-monophosphate + H2O + NAD+ <-> 6-Thioxanthine 5-monophosphate + H+ + NADH  (cytoplasm)
   Genes: WP_004151980.1

66. toluene-4-sulfonate,NADH:oxygen oxidoreductase (3,4-hydroxylating, sulfite-forming)
   NADH + O2 + Toluene-4-sulfonate -> 4-Methylcatechol + NAD+ + Sulfite  (cytoplasm)
   Genes: KPNIH2_RS21670

67. Toluate Reductase
   H+ + NADPH + O2 + Toluate -> cis-1,2-Dihydroxy-4-methylcyclohexa-3,5-diene-1-carboxylate + NADP+  (cytoplasm)
   Genes: KPNIH2_RS21670

68. ATP:viomycin O-phosphotransferase
   ATP + Viomycin <-> ADP + H+ + O-Phosphoviomycin  (cytoplasm)
   Genes: KPNIH2_RS11820 or WP_002884819.1

Subsystem: Xenobiotics metabolism